LLm2 (Chrats-Melkonian/mi_cheese), a genome-scale metabolic model of an organism or community that the file does not name: subsystems with one or two reactions
The model file names no subsystems; reactions are grouped by the subsystem or pathway that their identifiers have in BiGG, VMH, KEGG or MetaCyc, so a group may be only a fragment of its pathway.

Glycolysis
1. Dehydrogluconokinase, EC 2.7.1.13
   ATP + 2 H+ + 2-Dehydro-D-gluconate -> ADP + 6-Phospho-2-dehydro-D-gluconate  (cytosol)
   Genes: CHCC6086_ID_19_99
2. Phosphogluconate 2 dehydrogenase, EC 1.1.1.43
   NADPH + 6-Phospho-2-dehydro-D-gluconate <-> 6-Phospho-D-gluconate + 2 H+ + NADP+  (cytosol)

Ubiquinone and other terpenoid-quinone biosynthesis
1. 2 succinyl 6 hydroxy 2 4 cyclohexadiene 1 carboxylate synthase, EC 2.2.1.9, 2.5.1.64, 4.1.1.71
   2-Oxoglutarate + H+ + Isochorismate -> 2-Succinyl-6-hydroxy-2,4-cyclohexadiene-1-carboxylate + CO2 + Pyruvate  (cytosol)
   Genes: CHCC6086_ID_6_31

PHAs Metabolism
1. 3 Hydroxyacyl ACPCoA Transacylase
   (R)-3-Hydroxyhexanoyl-[acyl-carrier protein] + CoA <-> Acyl carrier protein + (R)-Hydroxyhexanoyl-CoA  (cytosol)
2. 3R  3 Hydroxyacyl CoANADP oxidoreductase, EC 1.1.1.36
   3-Oxohexanoyl-CoA + H+ + NADPH <-> NADP+ + (R)-Hydroxyhexanoyl-CoA  (cytosol)

Benzoate degradation
1. 3-oxoadipyl-CoA thiolase, EC 2.3.1.174
   CoA + 3-Oxoadipyl-CoA -> Acetyl-CoA + Succinyl-CoA  (cytosol)
   Genes: CHCC6086_ID_19_157

Tyrosine metabolism
1. 5 carboxy 2 oxohept 3 enedioate decarboxylation
   H+ + 5-Carboxy-2-oxohept-3-enedioate -> CO2 + 2-Hydroxyhepta-2-4-dienedioate  (cytosol)

Carbohydrate Metabolism
1. Acetolactate decarboxylase, EC 4.1.1.5
   (S)-2-Acetolactate + H+ -> CO2 + R Acetoin  (cytosol)
   Genes: CHCC6086_ID_11_169

Vitamins & Cofactor Biosynthesis
1. [acyl-carrier-protein] phosphodiesterase, EC 3.1.4.14
   Acyl carrier protein + H2O -> Apoprotein + H+ + Pantetheine 4'-phosphate  (cytosol)
   Genes: CHCC6086_ID_15_104

Alternate Carbon, Butanediol Metabolism
1. Acetoin dehydrogenase
   CoA + NAD+ + R Acetoin -> Acetaldehyde + Acetyl-CoA + H+ + NADH  (cytosol)
   Genes: CHCC6086_ID_1_164 and CHCC6086_ID_25_92

Pyruvate Met
1. Acylphosphatase (2), EC 3.6.1.7
   Acetyl phosphate + H2O -> Acetate + H+ + Phosphate  (cytosol)
   Genes: CHCC6086_ID_6_162

Purine metabolism (De novo)
1. Phosphoribosylaminoimidazole carboxylase  ATP dependent
   5-amino-1-(5-phospho-D-ribosyl)imidazole + ATP + CO2 + H2O -> 5-amino-1-(5-phospho-D-ribosyl)imidazole-4-carboxylate + ADP + 2 H+ + Phosphate  (cytosol)
   Genes: CHCC6086_ID_19_214 and CHCC6086_ID_19_215

Stickland Reaction
1. D-alanine transaminase, EC 2.6.1.21
   2-Oxoglutarate + D-Alanine <-> D-Glutamate + Pyruvate  (cytosol)

Glycerolipid metabolism
1. Alcohol dehydrogenase  glycerol  NADP, EC 1.1.1.72
   D-Glyceraldehyde + H+ + NADPH -> Glycerol + NADP+  (cytosol)
   Genes: CHCC6086_ID_2_203 or CHCC6086_ID_2_68
2. Dihydroxyacetone kinase, EC 2.7.1.29
   ATP + Dihydroxyacetone -> ADP + Dihydroxyacetone phosphate + H+  (cytosol)
   Genes: CHCC6086_ID_2_89

Redox Metabolism
1. Aldehyde dehydrogenase  formaldehyde  NAD, EC 1.2.1.46
   Formaldehyde + H2O + NAD+ -> Formate + 2 H+ + NADH  (cytosol)
   Genes: CHCC6086_ID_19_181

Starch metabolism
1. Starch hydrolysis by alpha-1,4-amylase and alpha-1,6 pullulanase
   499 H2O + Starch n=1200 repeat units (300 repeat units amylose, 900 repeat units amylopectin, corresponds to potatoe starch) -> 100 D-Glucose + 100 Maltose + 300 Maltotriose  (extracellular space)
   Genes: CHCC6086_ID_19_46
2. Amylose hydrolysis by alpha-1,4-amylase
   199 H2O + Amylose (n=300 repeat units, alpha-1,4-glc) -> 100 D-Glucose + 100 Maltose  (extracellular space)
   Genes: CHCC6086_ID_19_46

Phenylalanine, tyrosine and tryptophan biosynthesis
1. Anthranilate synthase 2, EC 4.1.3.27
   Chorismate + Ammonium -> Anthranilate + H+ + H2O + Pyruvate  (cytosol)
   Genes: CHCC6086_ID_19_258 and CHCC6086_ID_19_259

beta-Alanine metabolism
1. B alanine pyruvate aminotransferase, EC 2.6.1.18
   Beta-Alanine + Pyruvate <-> L-Alanine + Malonate semialdehyde  (cytosol)

Sulfur metabolism
1. Adenosine 5'-phosphosulfate reductase;, EC 1.8.4.10
   Adenosine 5'-phosphosulfate + Reduced thioredoxin -> AMP + 2 H+ + Sulfite + Oxidized thioredoxin  (cytosol)
2. Sulfite reductase (NADPH2), EC 1.8.1.2
   5 H+ + 3 NADPH + Sulfite -> 3 H2O + Hydrogen sulfide + 3 NADP+  (cytosol)
   Genes: CHCC6086_ID_6_160

ARG transport
1. Arginine/ornithine antiporter
   Ornithine [cytosol] + L-Arginine [extracellular space] <-> L-Arginine [cytosol] + Ornithine [extracellular space]
   Genes: CHCC6086_ID_1_113

Aromatic Compound degradation
1. 4-hydroxybenzoate--coenzyme A ligase, EC 6.2.1.27
   4-Hydroxybenzoate + ATP + CoA -> AMP + Diphosphate + 4 hydroxybenoyl CoA  (cytosol)
2. Succinyl:4-hydroxybenzoate CoA transferase
   4-Hydroxybenzoate + Succinyl-CoA <-> Succinate + 4 hydroxybenoyl CoA  (cytosol)

Alternate Carbon and Nitrogen source, Amines and Polyamines Metabolism
1. Betaine-aldehyde dehydrogenase, EC 1.2.1.8
   Betaine aldehyde + H2O + NADP+ -> Glycine betaine + 2 H+ + NADPH  (cytosol)
2. CHOLINE-SULFATASE-RXN, EC 3.1.6.6
   H2O + Choline sulfate -> Choline + H+ + Sulfate  (cytosol)

Purine metabolism
1. Deoxyadenosine kinase, EC 2.7.1.76
   ATP + Deoxyadenosine -> ADP + DAMP + H+  (cytosol)
   Genes: CHCC6086_ID_15_171

Folate biosynthesis
1. Dihydroneopterin aldolase
   Dihydroneopterin -> Glycolaldehyde + 2 Amino 4 hydroxy 6 hydroxymethyl 7 8 dihydropteridine  (cytosol)
   Genes: CHCC6086_ID_11_102
2. Dihydropteroate synthase
   4-Aminobenzoate + 2 Amino 4 hydroxy 6 hydroxymethyl 7 8 dihydropteridine -> Dihydropteroate + H2O  (cytosol)
   Genes: CHCC6086_ID_11_104

Riboflavin metabolism
1. GTP cyclohydrolase II
   GTP + 3 H2O -> Formate + 2 H+ + Diphosphate + 2 5 Diamino 6 hydroxy 4 5 phosphoribosylamino pyrimidine  (cytosol)
   Genes: CHCC6086_ID_3_26
2. Diaminohydroxyphosphoribosylaminopyrimidine deaminase
   H+ + H2O + 2 5 Diamino 6 hydroxy 4 5 phosphoribosylamino pyrimidine -> 5-Amino-6-(5'-phosphoribosylamino)uracil + Ammonium  (cytosol)
   Genes: CHCC6086_ID_3_28

Fatty Acid Degradation
1. Fatty acid  CoA ligase  tetradecanoate
   ATP + CoA + Tetradecanoate (n-C14:0) -> AMP + Diphosphate + Tetradecanoyl-CoA (n-C14:0CoA)  (cytosol)
   Genes: CHCC6086_ID_8_59

Fructose and mannose metabolism
1. D Fructose 1 phosphate D glyceraldehyde 3 phosphate lyase, EC 4.1.2.13
   D-Fructose 1-phosphate <-> Dihydroxyacetone phosphate + D-Glyceraldehyde  (cytosol)
   Genes: CHCC6086_ID_18_41
2. D sorbitol dehydrogenase  D fructose producing, EC 1.1.1.15
   NAD+ + D-Sorbitol -> D-Fructose + H+ + NADH  (cytosol)
   Genes: CHCC6086_ID_19_181

Phosphate and sulfur
1. FmnRD dependent monooxygenase  methanesulfonate
   Methanesulfonate + O2 + Flavin mononucleotide reduced -> Formaldehyde + FMN + H+ + H2O + Sulfite  (cytosol)

Photosynthesis
1. Ferredoxin---NADP+ reductase, EC 1.18.1.2
   H+ + NADP+ + 2 Reduced ferredoxin <-> NADPH + 2 Oxidized ferredoxin  (cytosol)
   Genes: CHCC6086_ID_6_160

One carbon pool by folate
1. Glycine cleavage complex, EC 2.1.2.10
   5,6,7,8-Tetrahydrofolate + S Aminomethyldihydrolipoylprotein -> 5,10-Methylenetetrahydrofolate + Ammonium + Dihydrolipolprotein  (cytosol)

Central Metabolism
1. Gamma-hydroxybutyrate dehydrogenase (NADPH), EC 1.1.1.-, 1.1.1.
   H+ + NADPH + Succinic semialdehyde <-> Gamma-hydroxybutyrate + NADP+  (cytosol)
   Genes: CHCC6086_ID_6_55
2. Inositol 2-dehydrogenase, EC 1.1.1.18
   Myo-Inositol + NAD+ -> H+ + NADH + 2-Inosose  (cytosol)
   Genes: CHCC6086_ID_19_176

Xylan Metabolism
1. Alpha-glucuronidase, de-branching xylan
   H2O + Xylan (4 backbone units, 1 glcur side chain) <-> D-Glucuronate + Xylotetraose  (cytosol)
   Genes: CHCC6086_ID_11_300
2. Exo-xylosidase
   3 H2O + Xylotetraose <-> 4 D-Xylose  (cytosol)

Putative Transporters
1. 4-aminobutyrate/glutamate antiport
   4-Aminobutanoate [cytosol] + L-Glutamate [extracellular space] <-> L-Glutamate [cytosol] + 4-Aminobutanoate [extracellular space]
   Genes: CHCC6086_ID_11_287

Glyoxylate Metabolism
1. Glycerate kinase, EC 2.7.1.31
   ATP + (R)-Glycerate -> 3-Phospho-D-glycerate + ADP + H+  (cytosol)
   Genes: CHCC6086_ID_12_42
2. Glycolate dehydrogenase (NAD), EC 1.1.1.79
   Glyoxylate + H+ + NADH -> Glycolate + NAD+  (cytosol)
   Genes: CHCC6086_ID_6_55

Glycogen Metabolism
1. Glycogen hydrolysis by samylases
   1124 H2O + Glycogen (n=1500 repeat units) (glc alpha 1,4/6 glc) -> 750 D-Glucose + 375 Maltose  (extracellular space)
   Genes: CHCC6086_ID_19_46

Glyoxylate and dicarboxylate metabolism
1. Glycine oxidase, EC 1.4.3.19, 1.4.3.3
   Glycine + H2O + O2 -> Glyoxylate + Hydrogen peroxide + Ammonium  (cytosol)
   Genes: CHCC6086_ID_25_21

Glutathione metabolism
1. Glutathione peridoxase, EC 1.11.1.9
   2 Reduced glutathione + Hydrogen peroxide -> Oxidized glutathione + 2 H2O  (cytosol)
   Genes: CHCC6086_ID_11_378

Lipids
1. B-ketoacyl synthetase (n-C14:0), EC 2.3.1.41
   Acetyl-CoA + 17 H+ + 6 Malonyl-CoA + 12 NADPH -> 6 CO2 + 7 CoA + 5 H2O + 12 NADP+ + Tetradecanoate (n-C14:0)  (cytosol)
   Genes: (CHCC6086_ID_23_76 and CHCC6086_ID_25_89) or (CHCC6086_ID_23_74 and CHCC6086_ID_23_76 and CHCC6086_ID_23_77) or (CHCC6086_ID_23_76 and CHCC6086_ID_23_77 and CHCC6086_ID_25_89 and CHCC6086_ID_6_203)

Fatty acid elongation
1. B-ketoacyl synthetase (palmitate, n-C16:0), EC 2.3.1.85
   Acetyl-CoA + 20 H+ + 7 Malonyl-CoA + 14 NADPH -> 7 CO2 + 8 CoA + 6 H2O + Hexadecanoate (n-C16:0) + 14 NADP+  (cytosol)
   Genes: (CHCC6086_ID_23_76 and CHCC6086_ID_25_89) or (CHCC6086_ID_23_74 and CHCC6086_ID_23_76 and CHCC6086_ID_23_77) or (CHCC6086_ID_23_76 and CHCC6086_ID_23_77 and CHCC6086_ID_6_203)

Anaplerotic Pathway
1. Lactate dehydrogenase
   Menaquinol 8 + 2 Pyruvate + Dihydrolipoyl carrier protein LarG <-> 2 D-Lactate + Menaquinone 8 + Lipoyl carrier protein LarG  (cytosol)

Anaplerotic Reactions
1. Malic enzyme (NAD), EC 1.1.1.39
   L-Malate + NAD+ -> CO2 + NADH + Pyruvate  (cytosol)
   Genes: CHCC6086_ID_27_12
2. Inorganic diphosphatase, EC 3.6.1.1
   H2O + Diphosphate -> H+ + 2 Phosphate  (cytosol)
   Genes: CHCC6086_ID_6_28 or CHCC6086_ID_8_90

Inositol phosphate metabolism
1. Myo Inositol 1 phosphate synthase, EC 5.5.1.4
   D-Glucose 6-phosphate -> 1D-myo-Inositol 1-phosphate  (cytosol)

Oxidoreduction of electron transfer metabolites
1. NADH dehydrogenase (ubiquinone-8 & 3.5 protons), EC 1.6.5.3
   4.5 H+ [cytosol] + NADH [cytosol] + Ubiquinone-8 [cytosol] -> NAD+ [cytosol] + Ubiquinol-8 [cytosol] + 3.5 H+ [extracellular space]
   Genes: CHCC6086_ID_23_27 and CHCC6086_ID_29_5
2. Succinyl-coA reductase (NADPH), EC 1.2.1.76
   H+ + NADPH + Succinyl-CoA <-> CoA + NADP+ + Succinic semialdehyde  (cytosol)

Nicotinate and nicotinamide metabolism
1. NAPRTase, EC 2.4.2.11
   H+ + Nicotinate + 5-Phospho-alpha-D-ribose 1-diphosphate -> Nicotinate D-ribonucleotide + Diphosphate  (cytosol)
   Genes: CHCC6086_ID_11_49

Biomass and maintenance functions
1. Nucleoside-triphosphatase (ATP), EC 3.6.4.9
   ATP + H2O -> ADP + H+ + Phosphate  (cytosol)
   Genes: CHCC6086_ID_1_19 or CHCC6086_ID_2_321 or CHCC6086_ID_3_65
2. ATP maintenance requirement, EC 3.6.1.15, 3.6.1.3, 3.6.1.5
   ATP + H2O -> ADP + H+ + Phosphate  (cytosol)
   Genes: none (spontaneous)

Nitrite metabolism
1. NTRARz
   Nitrate + Reduced thioredoxin -> H2O + Nitrite + Oxidized thioredoxin  (cytosol)
   Genes: CHCC6086_ID_15_63

ORN transport
1. Ornithine transport via ABC system, EC 3.6.3.21
   ATP [cytosol] + H2O [cytosol] + Ornithine [extracellular space] -> ADP [cytosol] + H+ [cytosol] + Ornithine [cytosol] + Phosphate [cytosol]
   Genes: CHCC6086_ID_2_332 or (CHCC6086_ID_3_83 and CHCC6086_ID_6_128)

TCA cycle
1. Pyruvate carboxylase, EC 6.4.1.1
   ATP + Bicarbonate + Pyruvate -> ADP + H+ + Oxaloacetate + Phosphate  (cytosol)
   Genes: CHCC6086_ID_6_118
2. Pyruvate dehydrogenase (dihydrolipoamide dehydrogenase) reversible, EC 1.8.1.4
   NAD+ + Dihydrolipoamide -> H+ + NADH + Lipoamide  (cytosol)
   Genes: CHCC6086_ID_1_164 or CHCC6086_ID_24_3 or CHCC6086_ID_2_277

Gluconeogenesis
1. Pyruvate dehydrogenase (lipoamide), EC 1.2.4.1
   H+ + Pyruvate + Lipoamide -> CO2 + S-Acetyldihydrolipoamide  (cytosol)
   Genes: CHCC6086_ID_1_164
2. Pyruvate dehydrogenase (dihydrolipoamide) reversible, EC 2.3.1.12
   CoA + S-Acetyldihydrolipoamide <-> Acetyl-CoA + Dihydrolipoamide  (cytosol)

Propanoate metabolism
1. Propionyl-CoA carboxylase, EC 6.4.1.3
   ATP + Bicarbonate + Propanoyl-CoA -> ADP + H+ + (S)-Methylmalonyl-CoA + Phosphate  (cytosol)

Secondary transporters
1. D sorbitol transport in via proton symport
   H+ [extracellular space] + D-Sorbitol [extracellular space] -> H+ [cytosol] + D-Sorbitol [cytosol]
   Genes: CHCC6086_ID_19_221

Glycogen and sucrose metabolism
1. Sucrose phosphate synthase, EC 2.4.1.14
   D-Fructose 6-phosphate + UDPglucose -> H+ + Sucrose 6-phosphate + UDP  (cytosol)
   Genes: CHCC6086_ID_2_120
2. Sucrose-phosphate phosphatase, EC 3.1.3.24
   H2O + Sucrose 6-phosphate -> Phosphate + Sucrose  (cytosol)

Alanine, aspartate and glutamate metabolism
1. Serine-pyruvate aminotransferase, EC 2.6.1.51
   Pyruvate + L-Serine <-> L-Alanine + Hydroxypyruvate  (cytosol)
   Genes: CHCC6086_ID_15_163

FUM transport
1. Succinate:fumarate antiporter
   Succinate [cytosol] + Fumarate [extracellular space] <-> Fumarate [cytosol] + Succinate [extracellular space]

Lipopolysaccharide biosynthesis
1. DTDP-4-dehydrorhamnose reductase, EC 1.1.1.133
   DTDP-L-rhamnose + NADP+ <-> DTDP-4-dehydro-6-deoxy-L-mannose + H+ + NADPH  (cytosol)
   Genes: CHCC6086_ID_2_139

Cofactor and Prosthetic Group Metabolism
1. Hydrogen peroxide reductase (thioredoxin), EC 1.11.1.16
   Hydrogen peroxide + Reduced thioredoxin -> 2 H2O + Oxidized thioredoxin  (cytosol)
   Genes: CHCC6086_ID_15_63 or CHCC6086_ID_19_82

Glycine, serine, alanine, and threonine metabolism
1. L-allo-Threonine Aldolase, EC 4.1.2.5
   L-Allo-threonine -> Acetaldehyde + Glycine  (cytosol)
   Genes: CHCC6086_ID_6_167
2. Threonine aldolase, EC 4.1.2.5
   L-Threonine -> Acetaldehyde + Glycine  (cytosol)
   Genes: CHCC6086_ID_6_167

Nucleotide interconversion
1. TMDSf, EC 2.1.1.45
   DUMP + Reduced FMN + 5,10-Methylenetetrahydrofolate -> DTMP + FMN + 5,6,7,8-Tetrahydrofolate  (cytosol)

Thiamine metabolism
1. Thiaminase, EC 3.5.99.2
   H2O + Thiamin -> 4-Amino-5-hydroxymethyl-2-methylpyrimidine + 4-Methyl-5-(2-hydroxyethyl)-thiazole + H+  (cytosol)
   Genes: CHCC6086_ID_8_56

Tryptophan metabolism
1. Tryptophan transaminase, EC 2.6.1.27
   2-Oxoglutarate + L-Tryptophan <-> L-Glutamate + Indolepyruvate  (cytosol)
   Genes: CHCC6086_ID_1_110 or CHCC6086_ID_7_3

Aminosugar metabolism
1. UDP-N-acetyl-D-glucosamine 2-epimerase (Hydrolysis), EC 5.1.3.7
   H2O + UDP-N-acetyl-D-glucosamine -> N-Acetyl-D-mannosamine + H+ + UDP  (cytosol)
   Genes: CHCC6086_ID_11_261

Transport, ABC system
1. Urea transport via ABC system (periplasm)
   ATP [cytosol] + H2O [cytosol] + Urea [periplasm] -> ADP [cytosol] + H+ [cytosol] + Phosphate [cytosol] + Urea [cytosol]
   Genes: CHCC6086_ID_2_264